Methane metabolism in Campylobacter curvus (strain 525.92)
Subsystem of Path2Models BMID000000141937, a genome-scale metabolic model of Campylobacter curvus (strain 525.92). It holds 24 reactions and 36 genes.
The model assigns no subsystems; reactions are grouped by the KEGG pathway of their KEGG reaction, so a group may be only a fragment of its pathway. Arrows are two-way because the pipeline did not curate directions.

reaction | equation | compartment | EC | gene rule | PMID
MNXR2184_i: D-fructose-1,6-bisphosphate D-glyceraldehyde-3-phosphate-lyase (glycerone-phosphate-forming) | D-fructofuranose 1,6-bisphosphate(4-) ⇌ D-glyceraldehyde 3-phosphate + glycerone phosphate | intracellular | 4.1.2.13 | CCV52592_0113 or MetaCyc_GJ9P_114_MONOMER or MetaCyc_GJ9P_827_MONOMER | -
MNXR39683_i: D-Fructose-1,6-bisphosphate 1-phosphohydrolase | H2O + D-fructofuranose 1,6-bisphosphate(4-) ⇌ beta-D-fructofuranose 6-phosphate(2-) + phosphate | intracellular | 3.1.3.11 | CCV52592_0443 or MetaCyc_GJ9P_670_MONOMER | -
MNXR39694_i: ATP:D-fructose-6-phosphate 1-phosphotransferase | H(+) + D-fructofuranose 1,6-bisphosphate(4-) + ADP ⇌ ATP + beta-D-fructofuranose 6-phosphate(2-) | intracellular | 2.7.1.11 | CCV52592_0443 | -
MNXR32268_i: 3-Phosphoserine:2-oxoglutarate aminotransferase | 2-oxoglutarate + O-phospho-L-serine ⇌ 3-phospho-hydroxypyruvate + L-glutamate | intracellular | 2.6.1.52 | CCV52592_1676 or MetaCyc_GJ9P_1717_MONOMER | -
MNXR4184_i: 3-Phospho-D-glycerate:NAD+ 2-oxidoreductase | H(+) + NADH(2-) + 3-phospho-hydroxypyruvate ⇌ 3-phospho-D-glycerate + NAD(+) | intracellular | 1.1.1.95 | CCV52592_0512 or MetaCyc_GJ9P_603_MONOMER | -
MNXR4195_i: 2-Phospho-D-glycerate 2,3-phosphomutase | 3-phospho-D-glycerate ⇌ 2-phospho-D-glycerate | intracellular | 5.4.2.1, 5.4.2.4 | CCV52592_1044 or MetaCyc_GJ9P_382_MONOMER | -
MNXR1898_i: 2-phospho-D-glycerate hydro-lyase (phosphoenolpyruvate-forming) | H2O + phosphoenolpyruvate ⇌ 2-phospho-D-glycerate | intracellular | 4.2.1.11 | CCV52592_0615 or MetaCyc_GJ9P_1875_MONOMER | -
MNXR3464_i: (S)-malate:NAD+ oxidoreductase | H(+) + NADH(2-) + oxaloacetate ⇌ NAD(+) + (S)-malate | intracellular | 1.1.1.299, 1.1.1.37, 1.1.1.38 | CCV52592_1883 | -
MNXR2769_i: D-Glycerate:NAD+ 2-oxidoreductase | H(+) + NADH(2-) + 3-hydroxypyruvate ⇌ D-glycerate + NAD(+) | intracellular | 1.1.1.26, 1.1.1.29, 1.1.1.79, 1.1.1.81 | CCV52592_1540 or MetaCyc_GJ9P_190_MONOMER | -
MNXR2200_i: Formate:NAD+ oxidoreductase | formate + NAD(+) ⇌ NADH(2-) + CO(2) | intracellular | 1.2.1.2 | CCV52592_0533 or CCV52592_0534 or CCV52592_1778 or MetaCyc_GJ9P_355_MONOMER or MetaCyc_GJ9P_1757_MONOMER or MetaCyc_GJ9P_1795_MONOMER | -
MNXR8397_i: carbon-monoxide,water:ferredoxin oxidoreductase | CO(2) + reduced ferredoxin ⇌ oxidized ferredoxin + H2O + carbon monoxide(1+) | intracellular | 1.2.7.4 | CCV52592_1131 | -
MNXR18594_i: carbon monoxide dehydrogenase/acetyl-CoA synthase (CODH/ACS) | H(+) + acetyl-CoA(4-) + 5,6,7,8-tetrahydromethanopterin(3-) ⇌ CoA + 5-methyl-5,6,7,8-tetrahydromethanopterin + carbon monoxide(1+) | intracellular | 1.2.7.4, 1.2.99.2, 2.1.1.245, 2.3.1.-, 2.3.1.169 | CCV52592_1131 | -
MNXR56605_i: pyruvate:ferredoxin 2-oxidoreductase (CoA-acetylating) | H(+) + CO(2) + reduced ferredoxin + acetyl-CoA(4-) ⇌ CoA + oxidized ferredoxin + pyruvate | intracellular | 1.2.7.-, 1.2.7.1 | CCV52592_0916 or MetaCyc_GJ9P_314_MONOMER | -
MNXR4414_i: ATP:pyruvate,water phosphotransferase | H2O + pyruvate + ATP ⇌ 2 H(+) + AMP + phosphoenolpyruvate + phosphate | intracellular | 2.7.9.2 | CCV52592_1356 | -
MNXR4381_i: phosphate:oxaloacetate carboxy-lyase (adding phosphate;phosphoenolpyruvate-forming) | H(+) + oxaloacetate + phosphate ⇌ CO(2) + H2O + phosphoenolpyruvate | intracellular | 4.1.1.31 | CCV52592_0965 | -
MNXR6148_i: formate:NADP+ oxidoreductase | formate + NADP(+) ⇌ CO(2) + NADPH | intracellular | 1.2.1.2, 1.2.1.43 | CCV52592_0533 or CCV52592_0534 or CCV52592_1778 or MetaCyc_GJ9P_1757_MONOMER or MetaCyc_GJ9P_1795_MONOMER | -
MNXR4486_i: O-phospho-L-serine phosphohydrolase | H2O + O-phospho-L-serine ⇌ L-serine + phosphate | intracellular | 3.1.3.2, 3.1.3.26, 3.1.3.3, 3.1.3.8 | CCV52592_1659 or MetaCyc_GJ9P_1734_MONOMER | -
MNXR2619_i: 5,10-Methylenetetrahydrofolate:glycine hydroxymethyltransferase | (6R)-5,10-methylenetetrahydrofolate + H2O + glycine ⇌ L-serine + (6S)-5,6,7,8-tetrahydrofolate | intracellular | 2.1.2.1 | CCV52592_1350 or MetaCyc_GJ9P_530_MONOMER | -
MNXR18595_i: 5,10-methylenetetrahydromethanopterin:glycine hydroxymethyltransferase | H2O + glycine + 5,10-methylenetetrahydromethanopterin(3-) ⇌ L-serine + 5,6,7,8-tetrahydromethanopterin(3-) | intracellular | 2.1.2.-, 2.1.2.1 | CCV52592_1350 | -
MNXR5465_i: L-Serine:glyoxylate aminotransferase | L-serine + glyoxylate ⇌ glycine + 3-hydroxypyruvate | intracellular | 2.6.1.45 | CCV52592_1350 | -
MNXR4502_i: acetyl-CoA:phosphate acetyltransferase | CoA + acetyl phosphate(2-) ⇌ acetyl-CoA(4-) + phosphate | intracellular | 2.3.1.8 | CCV52592_1159 or MetaCyc_GJ9P_1001_MONOMER | -
MNXR390_i: ATP:acetate phosphotransferase | acetyl phosphate(2-) + ADP ⇌ acetate + ATP | intracellular | 2.7.2.1, 2.7.2.15 | CCV52592_1158 or MetaCyc_GJ9P_1000_MONOMER | -
MNXR2064_i: S-(hydroxymethyl)glutathione synthase | formaldehyde + glutathione ⇌ S-(hydroxymethyl)glutathione(1-) | intracellular | 4.4.1.22 | - | -
MNXR9048_i: 4-hydroxyphenylpyruvate:5-amino-6-(D-ribitylamino)uracil 4-hydroxybenzyltransferase | 3 H(+) + NH4(+) + 7,8-didemethyl-8-hydroxy-5-deazariboflavin + oxalate(2-) + 2 5'-deoxyadenosine + 2 L-methionine zwitterion ⇌ H(+) + 3-(4-hydroxyphenyl)pyruvate + 2 S-adenosyl-L-methionine + H2O + 5-amino-6-(D-ribitylamino)uracil | intracellular | 2.5.1.77 | MetaCyc_GJ9P_220_MONOMER | -

Genes: CCV52592_0113, MetaCyc_GJ9P_114_MONOMER, MetaCyc_GJ9P_827_MONOMER, CCV52592_0615, MetaCyc_GJ9P_1875_MONOMER, CCV52592_1044, MetaCyc_GJ9P_382_MONOMER, CCV52592_0443, MetaCyc_GJ9P_670_MONOMER, CCV52592_1883, CCV52592_0512, MetaCyc_GJ9P_603_MONOMER, CCV52592_1540, MetaCyc_GJ9P_190_MONOMER, CCV52592_1676, MetaCyc_GJ9P_1717_MONOMER, CCV52592_1659, MetaCyc_GJ9P_1734_MONOMER, CCV52592_1350, MetaCyc_GJ9P_530_MONOMER, CCV52592_1159, MetaCyc_GJ9P_1001_MONOMER, CCV52592_1158, MetaCyc_GJ9P_1000_MONOMER, CCV52592_0533, CCV52592_0534, CCV52592_1778, MetaCyc_GJ9P_355_MONOMER, MetaCyc_GJ9P_1757_MONOMER, MetaCyc_GJ9P_1795_MONOMER, CCV52592_1131, CCV52592_0965, CCV52592_1356, CCV52592_0916, MetaCyc_GJ9P_314_MONOMER, MetaCyc_GJ9P_220_MONOMER